One subsystem of AGORA2 Streptococcus sanguinis SK353, a genome-scale metabolic model of Streptococcus sanguinis SK353, version 2.01: 4 reactions and 7 genes.

reaction | equation | compartment | EC | gene rule | PMID
Oxaloacetate Decarboxylase | H+ + Oxaloacetate => CO2 + Pyruvate | cytosol | 1.1.1.38, 1.1.1.40, 4.1.1.-, 4.1.1.3 | HMPREF9388_RS03805 or WP_002898395.1 | -
ATP:(R)-Glycerate 3-Phosphotransferase Ec:2.7.1.31 | ATP + D-glycerate => 3-Phospho-D-glycerate + ADP + H+ | cytosol | 2.7.1.31 | (HMPREF9388_RS10460 or HMPREF9388_RS06385 or WP_002897817.1) or HMPREF9388_RS08605 | -
Isocitrate:NADP+ Oxidoreductase (Decarboxylating) Ec:1.1.1.42 | Isocitrate + NADP+ <=> oxalatosuccinate(3-) + H+ + NADPH | cytosol | 1.1.1.42 | HMPREF9388_RS05540 | -
Oxalosuccinate:NADP+ Oxidoreductase (Decarboxylating) Ec:1.1.1.42 | oxalatosuccinate(3-) + H+ => 2-Oxoglutarate + CO2 | cytosol | 1.1.1.42 | HMPREF9388_RS05540 | -

Subsystem: Unassigned